NT5001 (franciscozorrilla/melanie_screen_GEMs): Transport, Outer Membrane Porin
Organism: an organism or community that the file does not name
123 reactions and 4 genes.
The model file names no subsystems; reactions are grouped by the subsystem or pathway that their identifiers have in BiGG, VMH, KEGG or MetaCyc, so a group may be only a fragment of its pathway.

reaction | equation | compartment | EC | gene rule | PMID
23CAMPtex: 23cAMP transport via diffusion (extracellular to periplasm) | 2',3'-Cyclic AMP [extracellular space] <=> 2',3'-Cyclic AMP [periplasm] | several | - | - | -
23CCMPtex: 23cCMP transport via diffusion (extracellular to periplasm) | 2',3'-Cyclic CMP [extracellular space] <=> 2',3'-Cyclic CMP [periplasm] | several | - | - | -
23CGMPtex: 23cGMP transport via diffusion (extracellular to periplasm) | 2',3'-Cyclic GMP [extracellular space] <=> 2',3'-Cyclic GMP [periplasm] | several | - | - | -
23CUMPtex: 23cUMP transport via diffusion (extracellular to periplasm) | 2',3'-Cyclic UMP [extracellular space] <=> 2',3'-Cyclic UMP [periplasm] | several | - | - | -
3GMPtex: 3GMP transport via diffusion (extracellular to periplasm) | 3'-GMP [extracellular space] <=> 3'-GMP [periplasm] | several | - | - | -
3hoxpactex: 3 hydroxyphenylacetic acid transport via diffusion extracellular to periplasm | 3 Hydroxyphenylacetic acid [extracellular space] <=> 3 Hydroxyphenylacetic acid [periplasm] | several | - | NZ_AP025240_1_2281 | -
3PEPTtex: LalaDgluMdap (tripeptide) transport via diffusion (extracellular to periplasm) | L-alanine-D-glutamate-meso-2,6-diaminoheptanedioate [extracellular space] <=> L-alanine-D-glutamate-meso-2,6-diaminoheptanedioate [periplasm] | several | - | - | -
4HBAtex: 4-hydroxy-benzyl alcohol transport via diffusion (extracellular to periplasm) | 4-Hydroxy-benzyl alcohol [extracellular space] <=> 4-Hydroxy-benzyl alcohol [periplasm] | several | - | NZ_AP025240_1_3421 | -
4PEPTtex: LalaDgluMdapDala (pentapeptide) transport via diffusion (extracellular to periplasm) | L-alanine-D-glutamate-meso-2,6-diaminoheptanedioate-D-alanine [extracellular space] <=> L-alanine-D-glutamate-meso-2,6-diaminoheptanedioate-D-alanine [periplasm] | several | - | - | -
ABUTtex: 4-aminobutyrate transport via diffusion (extracellular to periplasm) | 4-Aminobutanoate [extracellular space] <=> 4-Aminobutanoate [periplasm] | several | - | - | -
ACMANAtex: N-acetyl-D-mannosamine transport via diffusion (extracellular to periplasm) | N-Acetyl-D-mannosamine [extracellular space] <=> N-Acetyl-D-mannosamine [periplasm] | several | - | - | -
ACtex: Acetate transport via diffusion (extracellular to periplasm) | Acetate [extracellular space] <=> Acetate [periplasm] | several | - | NZ_AP025240_1_3421 | -
ADEtex: Adenine transport via diffusion (extracellular to periplasm) | Adenine [extracellular space] <=> Adenine [periplasm] | several | - | - | -
AGMtex: Agmatine transport via diffusion (extracellular to periplasm) | Agmatine [extracellular space] <=> Agmatine [periplasm] | several | - | - | -
ALAALAtex: D-alanyl-D-alanine (DalaDala) transport via diffusion (extracellular to periplasm) | D-Alanyl-D-alanine [extracellular space] <=> D-Alanyl-D-alanine [periplasm] | several | - | - | -
ALAtex: L-alanine transport via diffusion (extracellular to periplasm) | L-Alanine [extracellular space] <=> L-Alanine [periplasm] | several | - | - | -
ANHGMtex: GlcNAc-anhMurNAc transport via diffusion (extracellular to periplasm) | N-Acetyl-D-glucosamine(anhydrous)N-Acetylmuramic acid [extracellular space] <=> N-Acetyl-D-glucosamine(anhydrous)N-Acetylmuramic acid [periplasm] | several | - | - | -
ARGtex: L-arginine transport via diffusion (extracellular to periplasm) | L-Arginine [extracellular space] <=> L-Arginine [periplasm] | several | - | - | -
ASNtex: L-asparagine transport via diffusion (extracellular to periplasm) | L-Asparagine [extracellular space] <=> L-Asparagine [periplasm] | several | - | - | -
ASO3tex: Arsenite transport via diffusion (extracellular to periplasm) | Arsenite [extracellular space] <=> Arsenite [periplasm] | several | - | - | -
BUTSO3tex: Butanesulfonate transport via diffusion (extracellular to periplasm) | Butanesulfonate [extracellular space] <=> Butanesulfonate [periplasm] | several | - | NZ_AP025240_1_3421 | -
BUTtex: Butyrate transport via diffusion (extracellular to periplasm) | Butyrate (n-C4:0) [extracellular space] <=> Butyrate (n-C4:0) [periplasm] | several | - | NZ_AP025240_1_3421 | -
CA2tex: Calcium (Ca+2) transport via diffusion (extracellular to periplasm) | Calcium [extracellular space] <=> Calcium [periplasm] | several | 3.6.3.8 | NZ_AP025240_1_3421 | -
CD2tex: Cadmium (Cd+2) transport via diffusion (extracellular to periplasm) | Cadmium [extracellular space] <=> Cadmium [periplasm] | several | - | NZ_AP025240_1_3421 | -
CHLtex: Choline transport via diffusion (extracellular to periplasm) | Choline [extracellular space] <=> Choline [periplasm] | several | - | - | -
CLBtex: Cellobiose transport transport via diffusion extracellular to periplasm | Cellobiose [extracellular space] <=> Cellobiose [periplasm] | several | - | NZ_AP025240_1_2281 | -
CLBtpp: Cellobiose transport via permease | Cellobiose [periplasm] => Cellobiose [cytosol] | several | - | - | -
CLtex: Chloride (Cl-1) transport via diffusion (extracellular to periplasm) | Chloride [extracellular space] <=> Chloride [periplasm] | several | - | NZ_AP025240_1_3421 | -
CMtex: Chloramphenicol transport via diffusion (extracellular to periplasm) | Chloramphenicol [extracellular space] <=> Chloramphenicol [periplasm] | several | - | - | -
CO2tex: CO2 transport via diffusion (extracellular to periplasm) | CO2 [extracellular space] <=> CO2 [periplasm] | several | - | NZ_AP025240_1_3421 | -
COBALT2tex: Cobalt (Co+2) transport via diffusion (extracellular to periplasm) | Co2+ [extracellular space] <=> Co2+ [periplasm] | several | - | NZ_AP025240_1_3421 | -
CRNtex: L-carnitine transport via diffusion (extracellular to periplasm) | L-Carnitine [extracellular space] <=> L-Carnitine [periplasm] | several | - | - | -
CU2tex: Copper (Cu+2) transport via diffusion (extracellular to periplasm) | Cu2+ [extracellular space] <=> Cu2+ [periplasm] | several | - | NZ_AP025240_1_3421 | -
CUtex: Copper (Cu+1) transport via diffusion (extracellular to periplasm) | Cu+ [extracellular space] <=> Cu+ [periplasm] | several | - | NZ_AP025240_1_3421 | -
CYStex: L-cysteine transport via diffusion (extracellular to periplasm) | L-Cysteine [extracellular space] <=> L-Cysteine [periplasm] | several | - | - | -
DALAtex: D-Alanine transport via diffusion (extracellular to periplasm) | D-Alanine [extracellular space] <=> D-Alanine [periplasm] | several | - | - | -
DAMPtex: DAMP transport via diffusion (extracellular to periplasm) | DAMP [extracellular space] <=> DAMP [periplasm] | several | - | - | -
DARBtex: D-arabinose transport via diffusion (extracellular to periplasm) | D Arabinose [extracellular space] <=> D Arabinose [periplasm] | several | - | NZ_AP025240_1_2281 | -
DCAtex: Decanoate transport via diffusion (extracellular to periplasm) | Decanoate (n-C10:0) [extracellular space] <=> Decanoate (n-C10:0) [periplasm] | several | - | - | -
DGMPtex: DGMP transport via diffusion (extracellular to periplasm) | DGMP [extracellular space] <=> DGMP [periplasm] | several | - | - | -
DGSNtex: Deoxyguanosine transport via diffusion (extracellular to periplasm) | Deoxyguanosine [extracellular space] <=> Deoxyguanosine [periplasm] | several | - | - | -
DINStex: Deoxyinosine transport via diffusion (extracellular to periplasm) | Deoxyinosine [extracellular space] <=> Deoxyinosine [periplasm] | several | - | - | -
DOXRBCNtex: Doxorubicin transport via diffusion (extracellular to periplasm) | Doxorubicin [extracellular space] <=> Doxorubicin [periplasm] | several | - | - | -
ETOHtex: Ethanol transport via diffusion (extracellular to periplasm) | Ethanol [extracellular space] <=> Ethanol [periplasm] | several | - | NZ_AP025240_1_3421 | -
FE2tex: Iron (II) transport via diffusion (extracellular to periplasm) | Fe2+ [extracellular space] <=> Fe2+ [periplasm] | several | - | NZ_AP025240_1_3421 | -
FE3tex: Iron (III) transport via diffusion (extracellular to periplasm) | Fe3+ [extracellular space] <=> Fe3+ [periplasm] | several | - | NZ_AP025240_1_3421 | -
FORtex: Formate transport via diffusion (extracellular to periplasm) | Formate [extracellular space] <=> Formate [periplasm] | several | - | NZ_AP025240_1_3421 | -
FUCtex: L-fucose transport via diffusion (extracellular to periplasm) | L-Fucose [extracellular space] <=> L-Fucose [periplasm] | several | - | - | -
FUMtex: Fumarate transport via diffusion (extracellular to periplasm) | Fumarate [extracellular space] <=> Fumarate [periplasm] | several | - | - | -
FUSAtex: Fusidic acid transport via diffusion (extracellular to periplasm) | Fusidic acid [extracellular space] <=> Fusidic acid [periplasm] | several | - | - | -
G3PEtex: Glycero-3-phosphoethanolamine transport via diffusion (extracellular to periplasm) | Sn-Glycero-3-phosphoethanolamine [extracellular space] <=> Sn-Glycero-3-phosphoethanolamine [periplasm] | several | - | - | -
G3PGtex: Glycerophoglycerol transport via diffusion (extracellular to periplasm) | Glycerophosphoglycerol [extracellular space] <=> Glycerophosphoglycerol [periplasm] | several | - | - | -
GALtex: D-galactose transport via diffusion (extracellular to periplasm) | D-Galactose [extracellular space] <=> D-Galactose [periplasm] | several | - | - | -
GALURtex: D-galacturonate transport via diffusion (extracellular to periplasm) | D-Galacturonate [extracellular space] <=> D-Galacturonate [periplasm] | several | - | NZ_AP025240_1_3421 | -
GBBTNtex: Gamma-butyrobetaine transport via diffusion (extracellular to periplasm) | Gamma-butyrobetaine [extracellular space] <=> Gamma-butyrobetaine [periplasm] | several | - | - | -
GLCtex: Glucose transport via diffusion (extracellular to periplasm) | D-Glucose [extracellular space] <=> D-Glucose [periplasm] | several | - | - | -
GLCURtex: D-glucuronat transport via diffusion (extracellular to periplasm) | D-Glucuronate [extracellular space] <=> D-Glucuronate [periplasm] | several | - | NZ_AP025240_1_3421 | -
GLNtex: L-glutamine transport via diffusion (extracellular to periplasm) | L-Glutamine [extracellular space] <=> L-Glutamine [periplasm] | several | - | - | -
GLYBtex: Glycine betaine transport via diffusion (extracellular to periplasm) | Glycine betaine [extracellular space] <=> Glycine betaine [periplasm] | several | - | - | -
GLYC2Ptex: Glycerol-2-phosphate transport via diffusion (extracellular to periplasm) | Glycerol 2-phosphate [extracellular space] <=> Glycerol 2-phosphate [periplasm] | several | - | - | -
GLYC3Ptex: Glycerol-3-phosphate transport via diffusion (extracellular to periplasm) | Glycerol 3-phosphate [extracellular space] <=> Glycerol 3-phosphate [periplasm] | several | - | - | -
GLYCtex: Glycerol transport via diffusion (extracellular to periplasm) | Glycerol [extracellular space] <=> Glycerol [periplasm] | several | - | NZ_AP025240_1_3421 | -
GTHRDtex: Glutathione transport via diffusion (extracellular to periplasm) | Reduced glutathione [extracellular space] <=> Reduced glutathione [periplasm] | several | - | - | -
H2Otex: H2O transport via diffusion (extracellular to periplasm) | H2O [extracellular space] <=> H2O [periplasm] | several | - | NZ_AP025240_1_2090 or NZ_AP025240_1_3421 (can also be spontaneous) | -
H2tex: Hydrogen transport via diffusion (extracellular to periplasm) | H2 [extracellular space] <=> H2 [periplasm] | several | - | NZ_AP025240_1_3421 | -
HIStex: L-histidine transport via diffusion (extracellular to periplasm) | L-Histidine [extracellular space] <=> L-Histidine [periplasm] | several | - | - | -
Htex: Proton transport via diffusion (extracellular to periplasm) | H+ [extracellular space] <=> H+ [periplasm] | several | - | NZ_AP025240_1_3421 | -
HXAtex: Hexanoate transport via diffusion (extracellular to periplasm) | Hexanoate (n-C6:0) [extracellular space] <=> Hexanoate (n-C6:0) [periplasm] | several | - | - | -
HYXNtex: Hypoxanthine transport via diffusion (extracellular to periplasm) | Hypoxanthine [extracellular space] <=> Hypoxanthine [periplasm] | several | - | NZ_AP025240_1_3421 | -
ILEtex: L-isoleucine transport via diffusion (extracellular to periplasm) | L-Isoleucine [extracellular space] <=> L-Isoleucine [periplasm] | several | - | NZ_AP025240_1_3421 | -
INDOLEtex: Indole transport via diffusion (extracellular to periplasm) | Indole [extracellular space] <=> Indole [periplasm] | several | - | - | -
INSTtex: Inositol transport via diffusion (extracellular to periplasm) | Myo-Inositol [extracellular space] <=> Myo-Inositol [periplasm] | several | - | - | -
ISETACtex: Isethionate transport via diffusion (extracellular to periplasm) | Isethionic acid [extracellular space] <=> Isethionic acid [periplasm] | several | - | NZ_AP025240_1_3421 | -
Ktex: Potassium transport via diffusion (extracellular to periplasm) | Potassium [extracellular space] <=> Potassium [periplasm] | several | - | NZ_AP025240_1_3421 | -
LALADGLUtex: L-alanyl-D-glutamate transport via diffusion (extracellular to periplasm) | L-alanine-D-glutamate [extracellular space] <=> L-alanine-D-glutamate [periplasm] | several | - | - | -
LALALGLUtex: L-alanyl-L-glutamate transport via diffusion (extracellular to periplasm) | L-alanine-L-glutamate [extracellular space] <=> L-alanine-L-glutamate [periplasm] | several | - | - | -
LEUtex: L-leucine transport via diffusion (extracellular to periplasm) | L-Leucine [extracellular space] <=> L-Leucine [periplasm] | several | - | NZ_AP025240_1_3421 | -
LYStex: L-lysine transport via diffusion (extracellular to periplasm) | L-Lysine [extracellular space] <=> L-Lysine [periplasm] | several | - | NZ_AP025240_1_3421 | -
LYXtex: L-Lyxose transport via diffusion (extracellular to periplasm) | L-Lyxose [extracellular space] <=> L-Lyxose [periplasm] | several | - | - | -
MALtex: Malate transport via diffusion (extracellular to periplasm) | L-Malate [extracellular space] <=> L-Malate [periplasm] | several | - | - | -
MELIBtex: Melibiose transport via diffusion (extracellular to periplasm) | Melibiose [extracellular space] <=> Melibiose [periplasm] | several | - | - | -
MEOHtex: Methanol transport via diffusion (extracellular to periplasm) | Methanol [extracellular space] <=> Methanol [periplasm] | several | - | NZ_AP025240_1_3421 | -
MG2tex: Magnesium (Mg+2) transport via diffusion (extracellular to periplasm) | Magnesium [extracellular space] <=> Magnesium [periplasm] | several | - | NZ_AP025240_1_3421 | -
MINCYCtex: Minocycline transport via diffusion (extracellular to periplasm) | Minocycline [extracellular space] <=> Minocycline [periplasm] | several | - | - | -
MNtex: Manganese (Mn+2) transport via diffusion (extracellular to periplasm) | Mn2+ [extracellular space] <=> Mn2+ [periplasm] | several | - | NZ_AP025240_1_3421 | -
MOBDtex: Molybdate transport via diffusion (extracellular to periplasm) | Molybdate [extracellular space] <=> Molybdate [periplasm] | several | - | NZ_AP025240_1_3421 | -
MSO3tex: Methanesulfonate transport via diffusion (extracellular to periplasm) | Methanesulfonate [extracellular space] <=> Methanesulfonate [periplasm] | several | - | NZ_AP025240_1_3421 | -
N2Otex: Nitrious oxide transport via diffusion (extracellular to periplasm) | Nitrous oxide [extracellular space] <=> Nitrous oxide [periplasm] | several | - | - | -
NAtex: Sodium transport via diffusion (extracellular to periplasm) | Sodium [extracellular space] <=> Sodium [periplasm] | several | - | NZ_AP025240_1_3421 | -
NH4tex: Ammonia transport via diffusion (extracellular to periplasm) | Ammonium [extracellular space] <=> Ammonium [periplasm] | several | - | NZ_AP025240_1_3421 (can also be spontaneous) | -
NI2tex: Nickel transport via diffusion (extracellular to periplasm) | Nickel [extracellular space] <=> Nickel [periplasm] | several | - | NZ_AP025240_1_3421 | -
NMNtex: NMN transport via diffusion (extracellular to periplasm) | NMN [extracellular space] <=> NMN [periplasm] | several | - | - | -
NO2tex: Nitrite transport via diffusion (extracellular to periplasm) | Nitrite [extracellular space] <=> Nitrite [periplasm] | several | - | NZ_AP025240_1_3421 | -
NO3tex: Nitrate transport via diffusion (extracellular to periplasm) | Nitrate [extracellular space] <=> Nitrate [periplasm] | several | - | NZ_AP025240_1_3421 | -
NOtex: Nitric oxide transport via diffusion (extracellular to periplasm) | Nitric oxide [extracellular space] <=> Nitric oxide [periplasm] | several | - | - | -
OCTAtex: Octanoate transport via diffusion (extracellular to periplasm) | Octanoate (n-C8:0) [extracellular space] <=> Octanoate (n-C8:0) [periplasm] | several | - | - | -
ORNtex: Ornithine transport via diffusion (extracellular to periplasm) | Ornithine [extracellular space] <=> Ornithine [periplasm] | several | - | - | -
OROTtex: Orotate transport via diffusion (extracellular to periplasm) | Orotate [extracellular space] <=> Orotate [periplasm] | several | - | - | -
PItex: Phosphate transport via diffusion (extracellular to periplasm) | Phosphate [extracellular space] <=> Phosphate [periplasm] | several | - | NZ_AP025240_1_3421 | -
PPAtex: Propionate transport via diffusion | Propionate (n-C3:0) [extracellular space] <=> Propionate (n-C3:0) [periplasm] | several | - | NZ_AP025240_1_3421 | -
PROGLYtex: L-Prolinylglycine transport via diffusion (extracellular to periplasm) | L-Prolinylglycine [extracellular space] <=> L-Prolinylglycine [periplasm] | several | - | - | -
PROtex: L-proline transport via diffusion (extracellular to periplasm) | L-Proline [extracellular space] <=> L-Proline [periplasm] | several | - | - | -
PTRCtex: Putrescine transport via diffusion (extracellular to periplasm) | Putrescine [extracellular space] <=> Putrescine [periplasm] | several | - | - | -
PYRtex: Pyruvate transport via diffusion (extracellular to periplasm) | Pyruvate [extracellular space] <=> Pyruvate [periplasm] | several | - | NZ_AP025240_1_3421 | -
RAFFtex: Raffinose transport transport via diffusion extracellular to periplasm | Raffinose [extracellular space] <=> Raffinose [periplasm] | several | - | NZ_AP025240_1_2281 | -
RIBtex: Ribose transport via diffusion (extracellular to periplasm) | D-Ribose [extracellular space] <=> D-Ribose [periplasm] | several | - | - | -
RMNtex: L-rhamnose transport via diffusion (extracellular to periplasm) | L-Rhamnose [extracellular space] <=> L-Rhamnose [periplasm] | several | - | - | -
SALCHSXtex: Salmochelin SX via diffusion extracellular to periplasm | Salmochelin-SX [extracellular space] <=> Salmochelin-SX [periplasm] | several | - | - | -
SERtex: L-serine transport via diffusion (extracellular to periplasm) | L-Serine [extracellular space] <=> L-Serine [periplasm] | several | - | - | -
SO3tex: Sulfite transport via diffusion (extracellular to periplasm) | Sulfite [extracellular space] <=> Sulfite [periplasm] | several | - | NZ_AP025240_1_3421 | -
SO4tex: Sulfate transport via diffusion (extracellular to periplasm) | Sulfate [extracellular space] <=> Sulfate [periplasm] | several | - | NZ_AP025240_1_3421 | -
SPMDtex: Spermidine transport via diffusion (extracellular to periplasm) | Spermidine [extracellular space] <=> Spermidine [periplasm] | several | - | - | -
SUCCtex: Succinate transport via diffusion (extracellular to periplasm) | Succinate [extracellular space] <=> Succinate [periplasm] | several | - | - | -
SULFACtex: Sulfoaceate transport via diffusion (extracellular to periplasm) | Sulfoacetate [extracellular space] <=> Sulfoacetate [periplasm] | several | - | NZ_AP025240_1_3421 | -
TARTRDtex: D-tartrate transport via diffusion (extracellular to periplasm) | D-tartrate [extracellular space] <=> D-tartrate [periplasm] | several | - | - | -
TAURtex: Taurine transport via diffusion (extracellular to periplasm) | Taurine [extracellular space] <=> Taurine [periplasm] | several | - | NZ_AP025240_1_3421 | -
TSULtex: Thiosulfate transport via diffusion (extracellular to periplasm) | Thiosulfate [extracellular space] <=> Thiosulfate [periplasm] | several | - | NZ_AP025240_1_3421 | -
TTRCYCtex: Tetracycline transport via diffusion (extracellular to periplasm) | Tetracycline [extracellular space] <=> Tetracycline [periplasm] | several | - | - | -
UREAtex: Urea transport via diffusion (extracellular to periplasm) | Urea [extracellular space] <=> Urea [periplasm] | several | - | NZ_AP025240_1_1013 | -
VALtex: L-valine transport via diffusion (extracellular to periplasm) | L-Valine [extracellular space] <=> L-Valine [periplasm] | several | - | NZ_AP025240_1_3421 | -
XANtex: Xanthine transport via diffusion (extracellular to periplasm) | Xanthine [extracellular space] <=> Xanthine [periplasm] | several | - | - | -
XYLtex: D-xylose transport via diffusion (extracellular to periplasm) | D-Xylose [extracellular space] <=> D-Xylose [periplasm] | several | - | - | -
Zn2tex: Zinc (Zn+2) transport via diffusion (extracellular to periplasm) | Zinc [extracellular space] <=> Zinc [periplasm] | several | - | NZ_AP025240_1_3421 | -